AGORA2 Enorma massiliensis phI: Pyrimidine synthesis
Organism: Enorma massiliensis phI
8 reactions and 10 genes.

1. Carbamoyl-Phosphate Synthase (Glutamine-Hydrolysing), EC 6.3.5.5
   2 ATP + L-glutamine + H2O + Bicarbonate → 2 ADP + Carbamoyl phosphate + L-glutamate + 2 H+ + phosphate  (cytosol)
   Genes: carB and carA

2. aspartate carbamoyltransferase, EC 2.1.3.2
   L-aspartate + Carbamoyl phosphate → N-Carbamoyl-L-aspartate + H+ + phosphate  (cytosol)
   Genes: HGEM_RS04690

3. Dihydroorotase, EC 3.5.2.3
   (S)-dihydroorotate + H2O ⇌ N-Carbamoyl-L-aspartate + H+  (cytosol)
   Genes: HGEM_RS04695

4. CTP Synthase (Glutamine), EC 6.3.4.2
   ATP + L-glutamine + H2O + UTP → ADP + CTP + L-glutamate + 2 H+ + phosphate  (cytosol)
   Genes: HGEM_RS04165

5. dihydoorotic acid dehydrogenase NAD
   (S)-dihydroorotate + NAD+ ⇌ H+ + NADH + Orotate  (cytosol)
   Genes: HGEM_RS04700 or HGEM_RS04705

6. Orotidine-5-phosphate pyrophosphate phosphoribosyltransferase, EC 2.4.2.10
   Orotate + 5-Phospho-alpha-D-ribose 1-diphosphate → Orotidine 5-phosphate + Diphosphate  (cytosol)
   Genes: pyrE

7. Orotidine-5-Phosphate Decarboxylase, EC 4.1.1.23
   H+ + Orotidine 5-phosphate → CO2 + UMP  (cytosol)
   Genes: pyrF

8. yUMP synthetase, EC 4.2.1.70
   alpha-D-Ribose 5-phosphate + uracil ⇌ H2O + Pseudouridine 5-phosphate  (cytosol)
   Genes: HGEM_RS02845